Cardiolipin Biosynthesis CL(13:0/14:0/14:0/23:0) (SMP0303502)

Organism: Mus musculus
Category: Metabolite Pathway / Metabolic

Summary
Cardiolipin (CL) is an important component of the inner mitochondrial membrane where it constitutes about 20% of the total lipid composition. It is essential for the optimal function of numerous enzymes that are involved in mitochondrial energy metabolism (Wikipedia). Cardiolipin biosynthesis occurs mainly in the mitochondria, but there also exists an alternative synthesis route for CDP-diacylglycerol that takes place in the endoplasmic reticulum. This second route may supplement this pathway. All membrane-localized enzymes are coloured dark green in the image. First, dihydroxyacetone phosphate (or glycerone phosphate) from glycolysis is used by the cytosolic enzyme glycerol-3-phosphate dehydrogenase [NAD(+)] to synthesize sn-glycerol 3-phosphate. Second, the mitochondrial outer membrane enzyme glycerol-3-phosphate acyltransferase esterifies an acyl-group to the sn-1 position of sn-glycerol 3-phosphate to form 1-acyl-sn-glycerol 3-phosphate (lysophosphatidic acid or LPA). Third, the enzyme 1-acyl-sn-glycerol-3-phosphate acyltransferase converts LPA into phosphatidic acid (PA or 1,2-diacyl-sn-glycerol 3-phosphate) by esterifying an acyl-group to the sn-2 position of the glycerol backbone. PA is then transferred to the inner mitochondrial membrane to continue cardiolipin synthesis. Fourth, magnesium-dependent phosphatidate cytidylyltransferase catalyzes the conversion of PA into CDP-diacylglycerol. Fifth, CDP-diacylglycerol--glycerol-3-phosphate 3-phosphatidyltransferase synthesizes phosphatidylglycerophosphate (PGP). Sixth, phosphatidylglycerophosphatase and protein-tyrosine phosphatase dephosphorylates PGP to form phosphatidylglycerol (PG). Last, cardiolipin synthase catalyzes the synthesis of cardiolipin by transferring a phosphatidyl group from a second CDP-diacylglycerol to PG. It requires a divalent metal cation cofactor.

References
PMID 3027100, PMID 3755721, PMID 3015943, PMID 1721057, PMID 16682971, PMID 16141072